One subsystem of AGORA 1.03 Paenibacillus barengoltzii G22, a genome-scale metabolic model of Paenibacillus barengoltzii G22: 121 reactions and 29 genes.

1. 3-oxoacyl-[acyl-carrier-protein] synthase (n-C12:1), EC 2.3.1.41
   cis-dec-3-enoyl-[acyl-carrier protein] (n-C10:1) + H+ + Malonyl-[acyl-carrier protein] -> 3-oxo-cis-dodec-5-enoyl-[acyl-carrier protein] + acyl carrier protein + CO2  (cytosol)

2. acyl-[acyl-carrier-protein] synthetase  (n-C12:0), EC 6.2.1.
   acyl carrier protein + ATP + laurate -> AMP + Dodecanoyl-ACP (n-C12:0ACP) + Diphosphate  (cytosol)

3. 3-oxoacyl-[acyl-carrier-protein] synthase (n-C14:0), EC 2.3.1.86
   Dodecanoyl-ACP (n-C12:0ACP) + H+ + Malonyl-[acyl-carrier protein] -> 3-Oxotetradecanoyl-[acyl-carrier protein] + acyl carrier protein + CO2  (cytosol)
   Genes: ((g.31355.CDS.1422 or g.31355.CDS.3982) and (g.31355.CDS.1808 or g.31355.CDS.4003 or g.31355.CDS.1762)) or g.31355.CDS.2906

4. 3-oxoacyl-[acyl-carrier-protein] reductase (n-C14:0), EC 1.1.1.100, 2.3.1.-, 2.3.1.85
   3-Oxotetradecanoyl-[acyl-carrier protein] + H+ + NADPH <-> (R)-3-Hydroxytetradecanoyl-[acyl-carrier protein] + NADP+  (cytosol)
   Genes: g.31355.CDS.1555 or g.31355.CDS.2728 or g.31355.CDS.3412 or g.31355.CDS.4174 or g.31355.CDS.4000 or g.31355.CDS.604 or g.31355.CDS.111 or g.31355.CDS.1574 or g.31355.CDS.1446 or g.31355.CDS.4027 or g.31355.CDS.1343 or g.31355.CDS.2400 or g.31355.CDS.2183 or g.31355.CDS.4240 or g.31355.CDS.3922 or g.31355.CDS.1888 or g.31355.CDS.216 or g.31355.CDS.897

5. 2-methylpropionyl-ACPmalonyl-[acyl-carrier-protein] C-acyltransferase (decarboxylating)
   2-methylpropionyl-ACP,isobutyryl-ACP + H+ + Malonyl-[acyl-carrier protein] -> 4-methyl-3-oxo-pentanoyl-ACP + acyl carrier protein + CO2  (cytosol)
   Genes: (g.31355.CDS.1762 or g.31355.CDS.1808 or g.31355.CDS.4003) and (g.31355.CDS.1422 or g.31355.CDS.3982)

6. 4-methyl-3-oxo-pentanoyl-ACPNADP+ oxidoreductase
   4-methyl-3-oxo-pentanoyl-ACP + H+ + NADPH <-> 4-methyl-3-hydroxy-pentanoyl-ACP + NADP+  (cytosol)
   Genes: g.31355.CDS.1555 or g.31355.CDS.2728 or g.31355.CDS.3412 or g.31355.CDS.4174 or g.31355.CDS.4000 or g.31355.CDS.604 or g.31355.CDS.111 or g.31355.CDS.1574 or g.31355.CDS.1446 or g.31355.CDS.4027 or g.31355.CDS.1343 or g.31355.CDS.2400 or g.31355.CDS.4240 or g.31355.CDS.2183 or g.31355.CDS.3922 or g.31355.CDS.1888 or g.31355.CDS.216 or g.31355.CDS.897

7. 3-methylbutanoyl-ACPmalonyl-[acyl-carrier-protein] C-acyltransferase (decarboxylating)
   3-methylbutanoyl-ACP,isovaleryl-ACP + H+ + Malonyl-[acyl-carrier protein] -> 5-methyl-3-oxo-hexanoyl-ACP + acyl carrier protein + CO2  (cytosol)
   Genes: (g.31355.CDS.1762 or g.31355.CDS.4003 or g.31355.CDS.1808) and (g.31355.CDS.1422 or g.31355.CDS.3982)

8. 5-methyl-3-oxo-hexanoyl-ACPNADP+ oxidoreductase
   5-methyl-3-oxo-hexanoyl-ACP + H+ + NADPH <-> 5-methyl-3-hydroxy-hexanoyl-ACP + NADP+  (cytosol)
   Genes: g.31355.CDS.216 or g.31355.CDS.897 or g.31355.CDS.1888 or g.31355.CDS.3922 or g.31355.CDS.2400 or g.31355.CDS.2183 or g.31355.CDS.4240 or g.31355.CDS.1343 or g.31355.CDS.4027 or g.31355.CDS.1446 or g.31355.CDS.1574 or g.31355.CDS.604 or g.31355.CDS.111 or g.31355.CDS.4000 or g.31355.CDS.4174 or g.31355.CDS.3412 or g.31355.CDS.2728 or g.31355.CDS.1555

9. 5-methyl-3-hydroxy-hexanoyl-ACP hydro-lyase
   5-methyl-3-hydroxy-hexanoyl-ACP -> 5-methyl-trans-hex-2-enoyl-ACP + H2O  (cytosol)
   Genes: unknown gene

10. 5-methyl-trans-hex-2-enoyl-ACPNAD+ oxidoreductase (A-specific)
   5-methyl-trans-hex-2-enoyl-ACP + H+ + NADH -> 5-methyl-hexanoyl-ACP + NAD+  (cytosol)
   Genes: g.31355.CDS.3024

11. 5-methyl-hexanoyl-ACPmalonyl-[acyl-carrier-protein] C-acyltransferase (decarboxylating)
   5-methyl-hexanoyl-ACP + H+ + Malonyl-[acyl-carrier protein] -> 7-methyl-3-oxo-octanoyl-ACP + acyl carrier protein + CO2  (cytosol)
   Genes: (g.31355.CDS.1422 or g.31355.CDS.3982) and (g.31355.CDS.1762 or g.31355.CDS.1808 or g.31355.CDS.4003)

12. 7-methyl-3-oxo-octanoyl-ACPNADP+ oxidoreductase
   7-methyl-3-oxo-octanoyl-ACP + H+ + NADPH <-> 7-methyl-3-hydroxy-octanoyl-ACP + NADP+  (cytosol)
   Genes: g.31355.CDS.2400 or g.31355.CDS.2183 or g.31355.CDS.4240 or g.31355.CDS.4027 or g.31355.CDS.1343 or g.31355.CDS.1446 or g.31355.CDS.216 or g.31355.CDS.897 or g.31355.CDS.1888 or g.31355.CDS.3922 or g.31355.CDS.3412 or g.31355.CDS.2728 or g.31355.CDS.1555 or g.31355.CDS.1574 or g.31355.CDS.604 or g.31355.CDS.111 or g.31355.CDS.4000 or g.31355.CDS.4174

13. 7-methyl-3-hydroxy-octanoyl-ACP hydro-lyase
   7-methyl-3-hydroxy-octanoyl-ACP -> 7-methyl-trans-oct-2-enoyl-ACP + H2O  (cytosol)
   Genes: unknown gene

14. 7-methyl-trans-oct-2-enoyl-ACPNAD+ oxidoreductase (A-specific)
   7-methyl-trans-oct-2-enoyl-ACP + H+ + NADH -> 7-methyl-octanoyl-ACP + NAD+  (cytosol)
   Genes: g.31355.CDS.3024

15. 7-methyl-octanoyl-ACPmalonyl-[acyl-carrier-protein] C-acyltransferase (decarboxylating)
   7-methyl-octanoyl-ACP + H+ + Malonyl-[acyl-carrier protein] -> 9-methyl-3-oxo-decanoyl-ACP + acyl carrier protein + CO2  (cytosol)
   Genes: (g.31355.CDS.3982 or g.31355.CDS.1422) and (g.31355.CDS.4003 or g.31355.CDS.1808 or g.31355.CDS.1762)

16. 9-methyl-3-oxo-decanoyl-ACPNADP+ oxidoreductase
   9-methyl-3-oxo-decanoyl-ACP + H+ + NADPH <-> 9-methyl-3-hydroxy-decanoyl-ACP + NADP+  (cytosol)
   Genes: g.31355.CDS.897 or g.31355.CDS.216 or g.31355.CDS.3922 or g.31355.CDS.1888 or g.31355.CDS.2183 or g.31355.CDS.4240 or g.31355.CDS.2400 or g.31355.CDS.1446 or g.31355.CDS.1343 or g.31355.CDS.4027 or g.31355.CDS.111 or g.31355.CDS.604 or g.31355.CDS.1574 or g.31355.CDS.4174 or g.31355.CDS.4000 or g.31355.CDS.2728 or g.31355.CDS.3412 or g.31355.CDS.1555

17. 9-methyl-3-hydroxy-decanoyl-ACP hydro-lyase
   9-methyl-3-hydroxy-decanoyl-ACP -> 9-methyl-trans-dec-2-enoyl-ACP + H2O  (cytosol)
   Genes: unknown gene

18. 9-methyl-trans-dec-2-enoyl-ACPNAD+ oxidoreductase (A-specific)
   9-methyl-trans-dec-2-enoyl-ACP + H+ + NADH -> 9-methyl-decanoyl-ACP + NAD+  (cytosol)
   Genes: g.31355.CDS.3024

19. 9-methyl-decanoyl-ACPmalonyl-[acyl-carrier-protein] C-acyltransferase (decarboxylating)
   9-methyl-decanoyl-ACP + H+ + Malonyl-[acyl-carrier protein] -> 11-methyl-3-oxo-dodecanoyl-ACP + acyl carrier protein + CO2  (cytosol)
   Genes: (g.31355.CDS.1808 or g.31355.CDS.4003 or g.31355.CDS.1762) and (g.31355.CDS.3982 or g.31355.CDS.1422)

20. 11-methyl-3-oxo-dodecanoyl-ACPNADP+ oxidoreductase
   11-methyl-3-oxo-dodecanoyl-ACP + H+ + NADPH <-> 11-methyl-3-hydroxy-dodecanoyl-ACP + NADP+  (cytosol)
   Genes: g.31355.CDS.1446 or g.31355.CDS.4027 or g.31355.CDS.1343 or g.31355.CDS.2183 or g.31355.CDS.4240 or g.31355.CDS.2400 or g.31355.CDS.3922 or g.31355.CDS.1888 or g.31355.CDS.897 or g.31355.CDS.216 or g.31355.CDS.1555 or g.31355.CDS.2728 or g.31355.CDS.3412 or g.31355.CDS.4174 or g.31355.CDS.4000 or g.31355.CDS.111 or g.31355.CDS.604 or g.31355.CDS.1574

21. 11-methyl-3-hydroxy-dodecanoyl-ACP hydro-lyase
   11-methyl-3-hydroxy-dodecanoyl-ACP -> 11-methyl-trans-dodec-2-enoyl-ACP + H2O  (cytosol)
   Genes: unknown gene

22. 11-methyl-trans-dodec-2-enoyl-ACPNAD+ oxidoreductase (A-specific)
   11-methyl-trans-dodec-2-enoyl-ACP + H+ + NADH -> 11-methyl-dodecanoyl-ACP + NAD+  (cytosol)
   Genes: g.31355.CDS.3024

23. 11-methyl-dodecanoyl-ACPmalonyl-[acyl-carrier-protein] C-acyltransferase (decarboxylating)
   11-methyl-dodecanoyl-ACP + H+ + Malonyl-[acyl-carrier protein] -> 13-methyl-3-oxo-tetra-decanoyl-ACP + acyl carrier protein + CO2  (cytosol)
   Genes: (g.31355.CDS.4003 or g.31355.CDS.1808 or g.31355.CDS.1762) and (g.31355.CDS.3982 or g.31355.CDS.1422)

24. 13-methyl-3-oxo-tetra-decanoyl-ACPNADP+ oxidoreductase
   13-methyl-3-oxo-tetra-decanoyl-ACP + H+ + NADPH <-> 13-methyl-3-hydroxy-tetra-decanoyl-ACP + NADP+  (cytosol)
   Genes: g.31355.CDS.1343 or g.31355.CDS.4027 or g.31355.CDS.1446 or g.31355.CDS.2400 or g.31355.CDS.2183 or g.31355.CDS.4240 or g.31355.CDS.1888 or g.31355.CDS.3922 or g.31355.CDS.897 or g.31355.CDS.216 or g.31355.CDS.1555 or g.31355.CDS.3412 or g.31355.CDS.2728 or g.31355.CDS.4000 or g.31355.CDS.4174 or g.31355.CDS.1574 or g.31355.CDS.604 or g.31355.CDS.111

25. 13-methyl-3-hydroxy-tetra-decanoyl-ACP hydro-lyase
   13-methyl-3-hydroxy-tetra-decanoyl-ACP -> 13-methyl-trans-tetra-dec-2-enoyl-ACP + H2O  (cytosol)
   Genes: unknown gene

26. 13-methyl-trans-tetra-dec-2-enoyl-ACPNAD+ oxidoreductase (A-specific)
   13-methyl-trans-tetra-dec-2-enoyl-ACP + H+ + NADH -> 13-methyl-tetra-decanoyl-ACP + NAD+  (cytosol)
   Genes: g.31355.CDS.3024

27. 13-methyl-tetra-decanoyl-ACPmalonyl-[acyl-carrier-protein] C-acyltransferase (decarboxylating)
   13-methyl-tetra-decanoyl-ACP + H+ + Malonyl-[acyl-carrier protein] -> 15-methyl-3-oxo-hexa-decanoyl-ACP + acyl carrier protein + CO2  (cytosol)
   Genes: (g.31355.CDS.3982 or g.31355.CDS.1422) and (g.31355.CDS.1762 or g.31355.CDS.4003 or g.31355.CDS.1808)

28. 15-methyl-3-oxo-hexa-decanoyl-ACPNADP+ oxidoreductase
   15-methyl-3-oxo-hexa-decanoyl-ACP + H+ + NADPH <-> 15-methyl-3-hydroxy-hexa-decanoyl-ACP + NADP+  (cytosol)
   Genes: g.31355.CDS.604 or g.31355.CDS.111 or g.31355.CDS.1574 or g.31355.CDS.4174 or g.31355.CDS.4000 or g.31355.CDS.2728 or g.31355.CDS.3412 or g.31355.CDS.1555 or g.31355.CDS.897 or g.31355.CDS.216 or g.31355.CDS.3922 or g.31355.CDS.1888 or g.31355.CDS.2400 or g.31355.CDS.4240 or g.31355.CDS.2183 or g.31355.CDS.1446 or g.31355.CDS.4027 or g.31355.CDS.1343

29. 15-methyl-3-hydroxy-hexa-decanoyl-ACP hydro-lyase
   15-methyl-3-hydroxy-hexa-decanoyl-ACP -> 15-methyl-trans-hexa-dec-2-enoyl-ACP + H2O  (cytosol)
   Genes: unknown gene

30. 15-methyl-trans-hexa-dec-2-enoyl-ACPNAD+ oxidoreductase (A-specific)
   15-methyl-trans-hexa-dec-2-enoyl-ACP + H+ + NADH -> 15-methyl-hexa-decanoyl-ACP + NAD+  (cytosol)
   Genes: g.31355.CDS.3024

31. 4-methyl-3-oxo-hexanoyl-ACPmalonyl-[acyl-carrier-protein] C-acyltransferase (decarboxylating)
   2-methylbutanoyl-ACP,2-methylbutyryl-ACP + H+ + Malonyl-[acyl-carrier protein] -> 4-methyl-3-oxo-hexanoyl-ACP + acyl carrier protein + CO2  (cytosol)
   Genes: (g.31355.CDS.1762 or g.31355.CDS.4003 or g.31355.CDS.1808) and (g.31355.CDS.1422 or g.31355.CDS.3982)

32. 4-methyl-3-oxo-hexanoyl-ACPNADP+ oxidoreductase
   4-methyl-3-oxo-hexanoyl-ACP + H+ + NADPH <-> 4-methyl-3-hydroxy-hexanoyl-ACP + NADP+  (cytosol)
   Genes: g.31355.CDS.1888 or g.31355.CDS.3922 or g.31355.CDS.216 or g.31355.CDS.897 or g.31355.CDS.4027 or g.31355.CDS.1343 or g.31355.CDS.1446 or g.31355.CDS.4240 or g.31355.CDS.2183 or g.31355.CDS.2400 or g.31355.CDS.4000 or g.31355.CDS.4174 or g.31355.CDS.1574 or g.31355.CDS.111 or g.31355.CDS.604 or g.31355.CDS.1555 or g.31355.CDS.3412 or g.31355.CDS.2728

33. 4-methyl-3-hydroxy-hexanoyl-ACP hydro-lyase
   4-methyl-3-hydroxy-hexanoyl-ACP -> 4-methyl-trans-hex-2-enoyl-ACP + H2O  (cytosol)
   Genes: unknown gene

34. 4-methyl-trans-hex-2-enoyl-ACPNAD+ oxidoreductase (A-specific)
   4-methyl-trans-hex-2-enoyl-ACP + H+ + NADH -> 4-methyl-hexanoyl-ACP + NAD+  (cytosol)
   Genes: g.31355.CDS.3024

35. 4-methyl-hexanoyl-ACPmalonyl-[acyl-carrier-protein] C-acyltransferase (decarboxylating)
   4-methyl-hexanoyl-ACP + H+ + Malonyl-[acyl-carrier protein] -> 6-methyl-3-oxo-octanoyl-ACP + acyl carrier protein + CO2  (cytosol)
   Genes: (g.31355.CDS.1762 or g.31355.CDS.1808 or g.31355.CDS.4003) and (g.31355.CDS.1422 or g.31355.CDS.3982)

36. 6-methyl-3-oxo-octanoyl-ACPNADP+ oxidoreductase
   6-methyl-3-oxo-octanoyl-ACP + H+ + NADPH <-> 6-methyl-3-hydroxy-octanoyl-ACP + NADP+  (cytosol)
   Genes: g.31355.CDS.1555 or g.31355.CDS.3412 or g.31355.CDS.2728 or g.31355.CDS.4000 or g.31355.CDS.4174 or g.31355.CDS.1574 or g.31355.CDS.111 or g.31355.CDS.604 or g.31355.CDS.1343 or g.31355.CDS.4027 or g.31355.CDS.1446 or g.31355.CDS.4240 or g.31355.CDS.2183 or g.31355.CDS.2400 or g.31355.CDS.1888 or g.31355.CDS.3922 or g.31355.CDS.897 or g.31355.CDS.216

37. 6-methyl-3-hydroxy-octanoyl-ACP hydro-lyase
   6-methyl-3-hydroxy-octanoyl-ACP -> 6-methyl-trans-oct-2-enoyl-ACP + H2O  (cytosol)
   Genes: unknown gene

38. 6-methyl-trans-oct-2-enoyl-ACPNAD+ oxidoreductase (A-specific)
   6-methyl-trans-oct-2-enoyl-ACP + H+ + NADH -> 6-methyl-octanoyl-ACP + NAD+  (cytosol)
   Genes: g.31355.CDS.3024

39. 6-methyl-octanoyl-ACPmalonyl-[acyl-carrier-protein] C-acyltransferase (decarboxylating)
   6-methyl-octanoyl-ACP + H+ + Malonyl-[acyl-carrier protein] -> 8-methyl-3-oxo-decanoyl-ACP + acyl carrier protein + CO2  (cytosol)
   Genes: (g.31355.CDS.1808 or g.31355.CDS.4003 or g.31355.CDS.1762) and (g.31355.CDS.3982 or g.31355.CDS.1422)

40. 8-methyl-3-oxo-decanoyl-ACPNADP+ oxidoreductase
   8-methyl-3-oxo-decanoyl-ACP + H+ + NADPH <-> 8-methyl-3-hydroxy-decanoyl-ACP + NADP+  (cytosol)
   Genes: g.31355.CDS.1574 or g.31355.CDS.111 or g.31355.CDS.604 or g.31355.CDS.4000 or g.31355.CDS.4174 or g.31355.CDS.3412 or g.31355.CDS.2728 or g.31355.CDS.1555 or g.31355.CDS.897 or g.31355.CDS.216 or g.31355.CDS.1888 or g.31355.CDS.3922 or g.31355.CDS.2183 or g.31355.CDS.4240 or g.31355.CDS.2400 or g.31355.CDS.1343 or g.31355.CDS.4027 or g.31355.CDS.1446

41. 8-methyl-3-hydroxy-decanoyl-ACP hydro-lyase
   8-methyl-3-hydroxy-decanoyl-ACP -> 8-methyl-trans-dec-2-enoyl-ACP + H2O  (cytosol)
   Genes: unknown gene

42. 8-methyl-trans-dec-2-enoyl-ACPNAD+ oxidoreductase (A-specific)
   8-methyl-trans-dec-2-enoyl-ACP + H+ + NADH -> 8-methyl-decanoyl-ACP + NAD+  (cytosol)
   Genes: g.31355.CDS.3024

43. 8-methyl-decanoyl-ACPmalonyl-[acyl-carrier-protein] C-acyltransferase (decarboxylating)
   8-methyl-decanoyl-ACP + H+ + Malonyl-[acyl-carrier protein] -> 10-methyl-3-oxo-dodecanoyl-ACP + acyl carrier protein + CO2  (cytosol)
   Genes: (g.31355.CDS.1422 or g.31355.CDS.3982) and (g.31355.CDS.1762 or g.31355.CDS.1808 or g.31355.CDS.4003)

44. 10-methyl-3-oxo-dodecanoyl-ACPNADP+ oxidoreductase
   10-methyl-3-oxo-dodecanoyl-ACP + H+ + NADPH <-> 10-methyl-3-hydroxy-dodecanoyl-ACP + NADP+  (cytosol)
   Genes: g.31355.CDS.1888 or g.31355.CDS.3922 or g.31355.CDS.216 or g.31355.CDS.897 or g.31355.CDS.1343 or g.31355.CDS.4027 or g.31355.CDS.1446 or g.31355.CDS.2400 or g.31355.CDS.2183 or g.31355.CDS.4240 or g.31355.CDS.4000 or g.31355.CDS.4174 or g.31355.CDS.1574 or g.31355.CDS.604 or g.31355.CDS.111 or g.31355.CDS.1555 or g.31355.CDS.3412 or g.31355.CDS.2728

45. 10-methyl-3-hydroxy-dodecanoyl-ACP hydro-lyase
   10-methyl-3-hydroxy-dodecanoyl-ACP -> 10-methyl-trans-dodec-2-enoyl-ACP + H2O  (cytosol)
   Genes: unknown gene

46. 10-methyl-trans-dodec-2-enoyl-ACPNAD+ oxidoreductase (A-specific)
   10-methyl-trans-dodec-2-enoyl-ACP + H+ + NADH -> 10-methyl-dodecanoyl-ACP + NAD+  (cytosol)
   Genes: g.31355.CDS.3024

47. 10-methyl-dodecanoyl-ACPmalonyl-[acyl-carrier-protein] C-acyltransferase (decarboxylating)
   10-methyl-dodecanoyl-ACP + H+ + Malonyl-[acyl-carrier protein] -> 12-methyl-3-oxo-tetra-decanoyl-ACP + acyl carrier protein + CO2  (cytosol)
   Genes: (g.31355.CDS.1422 or g.31355.CDS.3982) and (g.31355.CDS.4003 or g.31355.CDS.1808 or g.31355.CDS.1762)

48. 12-methyl-3-oxo-tetra-decanoyl-ACPNADP+ oxidoreductase
   12-methyl-3-oxo-tetra-decanoyl-ACP + H+ + NADPH <-> 12-methyl-3-hydroxy-tetra-decanoyl-ACP + NADP+  (cytosol)
   Genes: g.31355.CDS.1888 or g.31355.CDS.3922 or g.31355.CDS.897 or g.31355.CDS.216 or g.31355.CDS.4027 or g.31355.CDS.1343 or g.31355.CDS.1446 or g.31355.CDS.2400 or g.31355.CDS.2183 or g.31355.CDS.4240 or g.31355.CDS.4000 or g.31355.CDS.4174 or g.31355.CDS.1574 or g.31355.CDS.604 or g.31355.CDS.111 or g.31355.CDS.1555 or g.31355.CDS.3412 or g.31355.CDS.2728

49. 12-methyl-3-hydroxy-tetra-decanoyl-ACP hydro-lyase
   12-methyl-3-hydroxy-tetra-decanoyl-ACP -> 12-methyl-trans-tetra-dec-2-enoyl-ACP + H2O  (cytosol)
   Genes: unknown gene

50. 12-methyl-trans-tetra-dec-2-enoyl-ACPNAD+ oxidoreductase (A-specific)
   12-methyl-trans-tetra-dec-2-enoyl-ACP + H+ + NADH -> 12-methyl-tetra-decanoyl-ACP + NAD+  (cytosol)
   Genes: g.31355.CDS.3024

51. 12-methyl-tetra-decanoyl-ACPmalonyl-[acyl-carrier-protein] C-acyltransferase (decarboxylating)
   12-methyl-tetra-decanoyl-ACP + H+ + Malonyl-[acyl-carrier protein] -> 14-methyl-3-oxo-hexa-decanoyl-ACP + acyl carrier protein + CO2  (cytosol)
   Genes: (g.31355.CDS.1808 or g.31355.CDS.4003 or g.31355.CDS.1762) and (g.31355.CDS.1422 or g.31355.CDS.3982)

52. 14-methyl-3-oxo-hexa-decanoyl-ACPNADP+ oxidoreductase
   14-methyl-3-oxo-hexa-decanoyl-ACP + H+ + NADPH <-> 14-methyl-3-hydroxy-hexa-decanoyl-ACP + NADP+  (cytosol)
   Genes: g.31355.CDS.1555 or g.31355.CDS.2728 or g.31355.CDS.3412 or g.31355.CDS.4174 or g.31355.CDS.4000 or g.31355.CDS.604 or g.31355.CDS.111 or g.31355.CDS.1574 or g.31355.CDS.1446 or g.31355.CDS.4027 or g.31355.CDS.1343 or g.31355.CDS.2400 or g.31355.CDS.4240 or g.31355.CDS.2183 or g.31355.CDS.3922 or g.31355.CDS.1888 or g.31355.CDS.897 or g.31355.CDS.216

53. 14-methyl-3-hydroxy-hexa-decanoyl-ACP hydro-lyase
   14-methyl-3-hydroxy-hexa-decanoyl-ACP -> 14-methyl-trans-hexa-dec-2-enoyl-ACP + H2O  (cytosol)
   Genes: unknown gene

54. 14-methyl-trans-hexa-dec-2-enoyl-ACPNAD+ oxidoreductase (A-specific)
   14-methyl-trans-hexa-dec-2-enoyl-ACP + H+ + NADH -> 14-methyl-hexa-decanoyl-ACP + NAD+  (cytosol)
   Genes: g.31355.CDS.3024

55. enoyl-[acyl-carrier-protein] reductase (NADH) (n-C10:0), EC 2.3.1.-
   H+ + NADH + trans-Dec-2-enoyl-[acyl-carrier protein] -> Decanoyl-ACP (n-C10:0ACP) + NAD+  (cytosol)
   Genes: g.31355.CDS.3024

56. 3-oxoacyl-[acyl-carrier-protein] synthase (n-C12:0), EC 2.3.1.86
   Decanoyl-ACP (n-C10:0ACP) + H+ + Malonyl-[acyl-carrier protein] -> 3-Oxododecanoyl-[acyl-carrier protein] + acyl carrier protein + CO2  (cytosol)
   Genes: ((g.31355.CDS.1422 or g.31355.CDS.3982) and (g.31355.CDS.1808 or g.31355.CDS.4003 or g.31355.CDS.1762)) or g.31355.CDS.2906

57. 3-oxoacyl-[acyl-carrier-protein] reductase (n-C12:0), EC 1.1.1.100, 2.3.1.-, 2.3.1.85
   3-Oxododecanoyl-[acyl-carrier protein] + H+ + NADPH <-> (R)-3-Hydroxydodecanoyl-[acyl-carrier protein] + NADP+  (cytosol)
   Genes: g.31355.CDS.1446 or g.31355.CDS.1343 or g.31355.CDS.4027 or g.31355.CDS.2400 or g.31355.CDS.4240 or g.31355.CDS.2183 or g.31355.CDS.3922 or g.31355.CDS.1888 or g.31355.CDS.216 or g.31355.CDS.897 or g.31355.CDS.1555 or g.31355.CDS.2728 or g.31355.CDS.3412 or g.31355.CDS.4174 or g.31355.CDS.4000 or g.31355.CDS.604 or g.31355.CDS.111 or g.31355.CDS.1574

58. 10-methyl-trans-undec-2-enoyl-ACPNAD+ oxidoreductase (A-specific)
   10-methyl-trans-undec-2-enoyl-ACP + H+ + NADH -> 10-methyl-undecanoyl-ACP + NAD+  (cytosol)
   Genes: g.31355.CDS.3024

59. 10-methyl-undecanoyl-ACPmalonyl-[acyl-carrier-protein] C-acyltransferase (decarboxylating)
   10-methyl-undecanoyl-ACP + H+ + Malonyl-[acyl-carrier protein] -> 12-methyl-3-oxo-tridecanoyl-ACP + acyl carrier protein + CO2  (cytosol)
   Genes: (g.31355.CDS.3982 or g.31355.CDS.1422) and (g.31355.CDS.4003 or g.31355.CDS.1808 or g.31355.CDS.1762)

60. 12-methyl-3-oxo-tridecanoyl-ACPNADP+ oxidoreductase
   12-methyl-3-oxo-tridecanoyl-ACP + H+ + NADPH <-> 12-methyl-3-hydroxy-tridecanoyl-ACP + NADP+  (cytosol)
   Genes: g.31355.CDS.216 or g.31355.CDS.897 or g.31355.CDS.3922 or g.31355.CDS.1888 or g.31355.CDS.2183 or g.31355.CDS.4240 or g.31355.CDS.2400 or g.31355.CDS.1446 or g.31355.CDS.1343 or g.31355.CDS.4027 or g.31355.CDS.111 or g.31355.CDS.604 or g.31355.CDS.1574 or g.31355.CDS.4174 or g.31355.CDS.4000 or g.31355.CDS.2728 or g.31355.CDS.3412 or g.31355.CDS.1555

61. enoyl-[acyl-carrier-protein] reductase (NADH) (n-C12:0), EC 2.3.1.-
   H+ + NADH + trans-Dodec-2-enoyl-[acyl-carrier protein] -> Dodecanoyl-ACP (n-C12:0ACP) + NAD+  (cytosol)
   Genes: g.31355.CDS.3024

62. enoyl-[acyl-carrier-protein] reductase (NADH) (n-C12:1), EC 1.3.1.9
   H+ + NADH + trans-3-cis-5-dodecenoyl-[acyl-carrier protein] -> cis-dodec-5-enoyl-[acyl-carrier protein] (n-C12:1) + NAD+  (cytosol)

63. 3-oxoacyl-[acyl-carrier-protein] synthase (n-C14:1), EC 2.3.1.41
   cis-dodec-5-enoyl-[acyl-carrier protein] (n-C12:1) + H+ + Malonyl-[acyl-carrier protein] -> 3-oxo-cis-myristol-7-eoyl-[acyl-carrier protein] + acyl carrier protein + CO2  (cytosol)

64. 12-methyl-trans-tridec-2-enoyl-ACPNAD+ oxidoreductase (A-specific)
   12-methyl-trans-tridec-2-enoyl-ACP + H+ + NADH -> 12-methyl-tridecanoyl-ACP + NAD+  (cytosol)
   Genes: g.31355.CDS.3024

65. 12-methyl-tridecanoyl-ACPmalonyl-[acyl-carrier-protein] C-acyltransferase (decarboxylating)
   12-methyl-tridecanoyl-ACP + H+ + Malonyl-[acyl-carrier protein] -> 14-methyl-3-oxo-pentadecanoyl-ACP + acyl carrier protein + CO2  (cytosol)
   Genes: (g.31355.CDS.1422 or g.31355.CDS.3982) and (g.31355.CDS.1808 or g.31355.CDS.4003 or g.31355.CDS.1762)

66. 14-methyl-3-oxo-pentadecanoyl-ACPNADP+ oxidoreductase
   14-methyl-3-oxo-pentadecanoyl-ACP + H+ + NADPH <-> 14-methyl-3-hydroxy-pentadecanoyl-ACP + NADP+  (cytosol)
   Genes: g.31355.CDS.2183 or g.31355.CDS.4240 or g.31355.CDS.2400 or g.31355.CDS.4027 or g.31355.CDS.1343 or g.31355.CDS.1446 or g.31355.CDS.897 or g.31355.CDS.216 or g.31355.CDS.1888 or g.31355.CDS.3922 or g.31355.CDS.3412 or g.31355.CDS.2728 or g.31355.CDS.1555 or g.31355.CDS.1574 or g.31355.CDS.111 or g.31355.CDS.604 or g.31355.CDS.4000 or g.31355.CDS.4174

67. enoyl-[acyl-carrier-protein] reductase (NADH) (n-C14:0), EC 2.3.1.-
   H+ + NADH + trans-Tetradec-2-enoyl-[acyl-carrier protein] -> Myristoyl-ACP (n-C14:0ACP) + NAD+  (cytosol)
   Genes: g.31355.CDS.3024

68. 3-oxoacyl-[acyl-carrier-protein] synthase (n-C16:0), EC 2.3.1.86
   H+ + Malonyl-[acyl-carrier protein] + Myristoyl-ACP (n-C14:0ACP) -> 3-Oxohexadecanoyl-[acyl-carrier protein] + acyl carrier protein + CO2  (cytosol)
   Genes: ((g.31355.CDS.3982 or g.31355.CDS.1422) and (g.31355.CDS.1762 or g.31355.CDS.4003 or g.31355.CDS.1808)) or g.31355.CDS.2906

69. 3-oxoacyl-[acyl-carrier-protein] reductase (n-C16:0), EC 1.1.1.100, 2.3.1.-, 2.3.1.85
   3-Oxohexadecanoyl-[acyl-carrier protein] + H+ + NADPH <-> R-3-hydroxypalmitoyl-[acyl-carrier protein] + NADP+  (cytosol)
   Genes: g.31355.CDS.1555 or g.31355.CDS.2728 or g.31355.CDS.3412 or g.31355.CDS.4174 or g.31355.CDS.4000 or g.31355.CDS.111 or g.31355.CDS.604 or g.31355.CDS.1574 or g.31355.CDS.1446 or g.31355.CDS.1343 or g.31355.CDS.4027 or g.31355.CDS.4240 or g.31355.CDS.2183 or g.31355.CDS.2400 or g.31355.CDS.3922 or g.31355.CDS.1888 or g.31355.CDS.216 or g.31355.CDS.897

70. 3-hydroxy-palmetoyl-ACP synthesis
   2 H+ + Malonyl-[acyl-carrier protein] + Myristoyl-ACP (n-C14:0ACP) + NADPH -> R-3-hydroxypalmitoyl-[acyl-carrier protein] + acyl carrier protein + CO2 + NADP+  (cytosol)

71. enoyl-[acyl-carrier-protein] reductase (NADH) (n-C14:1), EC 1.3.1.9
   H+ + NADH + trans-3-cis-7-myristoleoyl-[acyl-carrier protein] -> NAD+ + cis-tetradec-7-enoyl-[acyl-carrier protein] (n-C14:1)  (cytosol)

72. 3-oxoacyl-[acyl-carrier-protein] synthase (n-C16:1), EC 2.3.1.41
   H+ + Malonyl-[acyl-carrier protein] + cis-tetradec-7-enoyl-[acyl-carrier protein] (n-C14:1) -> 3-oxo-cis-palm-9-eoyl-[acyl-carrier protein] + acyl carrier protein + CO2  (cytosol)

73. 14-methyl-trans-pentadec-2-enoyl-ACPNAD+ oxidoreductase (A-specific)
   14-methyl-trans-pentadec-2-enoyl-ACP + H+ + NADH -> 14-methyl-pentadecanoyl-ACP + NAD+  (cytosol)
   Genes: g.31355.CDS.3024

74. enoyl-[acyl-carrier-protein] reductase (NADH) (n-C16:0), EC 1.3.1.9
   H+ + NADH + trans-Hexadec-2-enoyl-[acyl-carrier protein] -> NAD+ + Palmitoyl-ACP (n-C16:0ACP)  (cytosol)
   Genes: g.31355.CDS.3024

75. 3-oxoacyl-[acyl-carrier-protein] synthase (n-C18:0), EC 2.3.1.41
   H+ + Malonyl-[acyl-carrier protein] + Palmitoyl-ACP (n-C16:0ACP) -> 3-Oxooctadecanoyl-[acyl-carrier protein] + acyl carrier protein + CO2  (cytosol)
   Genes: (g.31355.CDS.1422 or g.31355.CDS.3982) and (g.31355.CDS.1762 or g.31355.CDS.1808 or g.31355.CDS.4003)

76. 3-oxoacyl-[acyl-carrier-protein] reductase (n-C18:0), EC 1.1.1.100
   3-Oxooctadecanoyl-[acyl-carrier protein] + H+ + NADPH <-> (R)-3-Hydroxyoctadecanoyl-[acyl-carrier protein] + NADP+  (cytosol)
   Genes: g.31355.CDS.3412 or g.31355.CDS.2728 or g.31355.CDS.1555 or g.31355.CDS.1574 or g.31355.CDS.111 or g.31355.CDS.604 or g.31355.CDS.4000 or g.31355.CDS.4174 or g.31355.CDS.2183 or g.31355.CDS.4240 or g.31355.CDS.2400 or g.31355.CDS.4027 or g.31355.CDS.1343 or g.31355.CDS.1446 or g.31355.CDS.897 or g.31355.CDS.216 or g.31355.CDS.1888 or g.31355.CDS.3922

77. enoyl-[acyl-carrier-protein] reductase (NADH) (n-C16:1), EC 1.3.1.9
   H+ + NADH + trans-3-cis-9-palmitoleoyl-[acyl-carrier protein] -> cis-hexadec-9-enoyl-[acyl-carrier protein] (n-C16:1) + NAD+  (cytosol)

78. 3-oxoacyl-[acyl-carrier-protein] synthase (n-C18:1), EC 2.3.1.179
   H+ + cis-hexadec-9-enoyl-[acyl-carrier protein] (n-C16:1) + Malonyl-[acyl-carrier protein] -> 3-oxo-cis-vacc-11-enoyl-[acyl-carrier protein] + acyl carrier protein + CO2  (cytosol)

79. enoyl-[acyl-carrier-protein] reductase (NADH) (n-C18:0), EC 1.3.1.9
   H+ + NADH + trans-octadec-2-enoyl-[acyl-carrier protein] -> NAD+ + Octadecanoyl-ACP (n-C18:0ACP)  (cytosol)
   Genes: g.31355.CDS.3024

80. enoyl-[acyl-carrier-protein] reductase (NADH) (n-C18:1), EC 1.3.1.9
   H+ + NADH + trans-3-cis-11-vacceoyl-[acyl-carrier protein] -> NAD+ + cis-octadec-11-enoyl-[acyl-carrier protein] (n-C18:1)  (cytosol)

81. enoyl-[acyl-carrier-protein] reductase (NADH) (n-C4:0), EC 2.3.1.-
   But-2-enoyl-[acyl-carrier protein] + H+ + NADH -> Butyryl-ACP (n-C4:0ACP) + NAD+  (cytosol)
   Genes: g.31355.CDS.3024

82. 3-oxoacyl-[acyl-carrier-protein] synthase (n-C6:0), EC 2.3.1.86
   Butyryl-ACP (n-C4:0ACP) + H+ + Malonyl-[acyl-carrier protein] -> 3-Oxohexanoyl-[acyl-carrier protein] + acyl carrier protein + CO2  (cytosol)
   Genes: ((g.31355.CDS.1808 or g.31355.CDS.4003 or g.31355.CDS.1762) and (g.31355.CDS.3982 or g.31355.CDS.1422)) or g.31355.CDS.2906

83. 3-oxoacyl-[acyl-carrier-protein] reductase (n-C6:0), EC 1.1.1.100, 2.3.1.-, 2.3.1.85
   3-Oxohexanoyl-[acyl-carrier protein] + H+ + NADPH <-> (R)-3-Hydroxyhexanoyl-[acyl-carrier protein] + NADP+  (cytosol)
   Genes: g.31355.CDS.216 or g.31355.CDS.897 or g.31355.CDS.3922 or g.31355.CDS.1888 or g.31355.CDS.2400 or g.31355.CDS.4240 or g.31355.CDS.2183 or g.31355.CDS.1446 or g.31355.CDS.4027 or g.31355.CDS.1343 or g.31355.CDS.604 or g.31355.CDS.111 or g.31355.CDS.1574 or g.31355.CDS.4174 or g.31355.CDS.4000 or g.31355.CDS.2728 or g.31355.CDS.3412 or g.31355.CDS.1555

84. 4-methyl-trans-pent-2-enoyl-ACPNAD+ oxidoreductase (A-specific)
   4-methyl-trans-pent-2-enoyl-ACP + H+ + NADH -> 4-methyl-pentanoyl-ACP + NAD+  (cytosol)
   Genes: g.31355.CDS.3024

85. 4-methyl-pentanoyl-ACPmalonyl-[acyl-carrier-protein] C-acyltransferase (decarboxylating)
   4-methyl-pentanoyl-ACP + H+ + Malonyl-[acyl-carrier protein] -> 6-methyl-3-oxo-heptanoyl-ACP + acyl carrier protein + CO2  (cytosol)
   Genes: (g.31355.CDS.4003 or g.31355.CDS.1808 or g.31355.CDS.1762) and (g.31355.CDS.3982 or g.31355.CDS.1422)

86. 6-methyl-3-oxo-heptanoyl-ACPNADP+ oxidoreductase
   6-methyl-3-oxo-heptanoyl-ACP + H+ + NADPH <-> 6-methyl-3-hydroxy-heptanoyl-ACP + NADP+  (cytosol)
   Genes: g.31355.CDS.3412 or g.31355.CDS.2728 or g.31355.CDS.1555 or g.31355.CDS.1574 or g.31355.CDS.111 or g.31355.CDS.604 or g.31355.CDS.4000 or g.31355.CDS.4174 or g.31355.CDS.4240 or g.31355.CDS.2183 or g.31355.CDS.2400 or g.31355.CDS.4027 or g.31355.CDS.1343 or g.31355.CDS.1446 or g.31355.CDS.216 or g.31355.CDS.897 or g.31355.CDS.1888 or g.31355.CDS.3922

87. enoyl-[acyl-carrier-protein] reductase (NADH) (n-C6:0), EC 2.3.1.-
   H+ + NADH + trans-Hex-2-enoyl-[acyl-carrier protein] -> Hexanoyl-ACP (n-C6:0ACP) + NAD+  (cytosol)
   Genes: g.31355.CDS.3024

88. 3-oxoacyl-[acyl-carrier-protein] synthase (n-C8:0), EC 2.3.1.86
   H+ + Hexanoyl-ACP (n-C6:0ACP) + Malonyl-[acyl-carrier protein] -> 3-Oxooctanoyl-[acyl-carrier protein] + acyl carrier protein + CO2  (cytosol)
   Genes: ((g.31355.CDS.4003 or g.31355.CDS.1808 or g.31355.CDS.1762) and (g.31355.CDS.3982 or g.31355.CDS.1422)) or g.31355.CDS.2906

89. 3-oxoacyl-[acyl-carrier-protein] reductase (n-C8:0), EC 1.1.1.100, 2.3.1.-, 2.3.1.85
   3-Oxooctanoyl-[acyl-carrier protein] + H+ + NADPH <-> (R)-3-Hydroxyoctanoyl-[acyl-carrier protein] + NADP+  (cytosol)
   Genes: g.31355.CDS.1555 or g.31355.CDS.2728 or g.31355.CDS.3412 or g.31355.CDS.4174 or g.31355.CDS.4000 or g.31355.CDS.604 or g.31355.CDS.111 or g.31355.CDS.1574 or g.31355.CDS.1446 or g.31355.CDS.4027 or g.31355.CDS.1343 or g.31355.CDS.2400 or g.31355.CDS.2183 or g.31355.CDS.4240 or g.31355.CDS.3922 or g.31355.CDS.1888 or g.31355.CDS.216 or g.31355.CDS.897

90. 6-methyl-trans-hept-2-enoyl-ACPNAD+ oxidoreductase (A-specific)
   6-methyl-trans-hept-2-enoyl-ACP + H+ + NADH -> 6-methyl-heptanoyl-ACP + NAD+  (cytosol)
   Genes: g.31355.CDS.3024

91. 6-methyl-heptanoyl-ACPmalonyl-[acyl-carrier-protein] C-acyltransferase (decarboxylating)
   6-methyl-heptanoyl-ACP + H+ + Malonyl-[acyl-carrier protein] -> 8-methyl-3-oxo-nonanoyl-ACP + acyl carrier protein + CO2  (cytosol)
   Genes: (g.31355.CDS.1762 or g.31355.CDS.1808 or g.31355.CDS.4003) and (g.31355.CDS.3982 or g.31355.CDS.1422)

92. 8-methyl-3-oxo-nonanoyl-ACPNADP+ oxidoreductase
   8-methyl-3-oxo-nonanoyl-ACP + H+ + NADPH <-> 8-methyl-3-hydroxy-nonanoyl-ACP + NADP+  (cytosol)
   Genes: g.31355.CDS.2728 or g.31355.CDS.3412 or g.31355.CDS.1555 or g.31355.CDS.111 or g.31355.CDS.604 or g.31355.CDS.1574 or g.31355.CDS.4174 or g.31355.CDS.4000 or g.31355.CDS.2183 or g.31355.CDS.4240 or g.31355.CDS.2400 or g.31355.CDS.1446 or g.31355.CDS.1343 or g.31355.CDS.4027 or g.31355.CDS.897 or g.31355.CDS.216 or g.31355.CDS.3922 or g.31355.CDS.1888

93. enoyl-[acyl-carrier-protein] reductase (NADH) (n-C8:0), EC 2.3.1.-
   H+ + NADH + trans-Oct-2-enoyl-[acyl-carrier protein] -> NAD+ + Octanoyl-ACP (n-C8:0ACP)  (cytosol)
   Genes: g.31355.CDS.3024

94. 3-oxoacyl-[acyl-carrier-protein] synthase (n-C10:0), EC 2.3.1.86
   H+ + Malonyl-[acyl-carrier protein] + Octanoyl-ACP (n-C8:0ACP) -> 3-Oxodecanoyl-[acyl-carrier protein] + acyl carrier protein + CO2  (cytosol)
   Genes: ((g.31355.CDS.1422 or g.31355.CDS.3982) and (g.31355.CDS.4003 or g.31355.CDS.1808 or g.31355.CDS.1762)) or g.31355.CDS.2906

95. 3-oxoacyl-[acyl-carrier-protein] reductase (n-C10:0), EC 1.1.1.100, 2.3.1.-, 2.3.1.85
   3-Oxodecanoyl-[acyl-carrier protein] + H+ + NADPH <-> (R)-3-Hydroxydecanoyl-[acyl-carrier protein] + NADP+  (cytosol)
   Genes: g.31355.CDS.3412 or g.31355.CDS.2728 or g.31355.CDS.1555 or g.31355.CDS.1574 or g.31355.CDS.604 or g.31355.CDS.111 or g.31355.CDS.4000 or g.31355.CDS.4174 or g.31355.CDS.2400 or g.31355.CDS.4240 or g.31355.CDS.2183 or g.31355.CDS.4027 or g.31355.CDS.1343 or g.31355.CDS.1446 or g.31355.CDS.897 or g.31355.CDS.216 or g.31355.CDS.1888 or g.31355.CDS.3922

96. 8-methyl-trans-non-2-enoyl-ACPNAD+ oxidoreductase (A-specific)
   8-methyl-trans-non-2-enoyl-ACP + H+ + NADH -> 8-methyl-nonanoyl-ACP + NAD+  (cytosol)
   Genes: g.31355.CDS.3024

97. 8-methyl-nonanoyl-ACPmalonyl-[acyl-carrier-protein] C-acyltransferase (decarboxylating)
   8-methyl-nonanoyl-ACP + H+ + Malonyl-[acyl-carrier protein] -> 10-methyl-3-oxo-undecanoyl-ACP + acyl carrier protein + CO2  (cytosol)
   Genes: (g.31355.CDS.1422 or g.31355.CDS.3982) and (g.31355.CDS.1762 or g.31355.CDS.4003 or g.31355.CDS.1808)

98. 10-methyl-3-oxo-undecanoyl-ACPNADP+ oxidoreductase
   10-methyl-3-oxo-undecanoyl-ACP + H+ + NADPH <-> 10-methyl-3-hydroxy-undecanoyl-ACP + NADP+  (cytosol)
   Genes: g.31355.CDS.3412 or g.31355.CDS.2728 or g.31355.CDS.1555 or g.31355.CDS.1574 or g.31355.CDS.604 or g.31355.CDS.111 or g.31355.CDS.4000 or g.31355.CDS.4174 or g.31355.CDS.2400 or g.31355.CDS.4240 or g.31355.CDS.2183 or g.31355.CDS.1343 or g.31355.CDS.4027 or g.31355.CDS.1446 or g.31355.CDS.897 or g.31355.CDS.216 or g.31355.CDS.1888 or g.31355.CDS.3922

99. 2-Methylprop-2-enoyl-CoA (2-Methylbut-2-enoyl-CoA)
   2-methylcrotonoyl-CoA(4-) + H2O <-> (2S,3S)-3-hydroxy-2-methylbutanoyl-CoA(4-)  (cytosol)
   Genes: g.31355.CDS.1658

100. 3-hydroxyacyl-CoA dehydrogenase (2-Methylacetoacetyl-CoA), EC 1.1.1.178, 1.1.1.35
   (2S,3S)-3-hydroxy-2-methylbutanoyl-CoA(4-) + NAD+ <-> 2-methylacetoacetyl-CoA(4-) + H+ + NADH  (cytosol)
   Genes: (g.31355.CDS.1658 and (g.31355.CDS.1127 or g.31355.CDS.1658)) or (g.31355.CDS.1127 or g.31355.CDS.1658)

101. fatty-acid--CoA ligase (tetradecanoate)
   ATP + CoA + tetradecanoate (n-C14:0) <-> AMP + Diphosphate + Tetradecanoyl-CoA (n-C14:0CoA)  (cytosol)
   Genes: g.31355.CDS.1027 or g.31355.CDS.4234

102. fatty-acid--CoA ligase (hexadecanoate), EC 6.2.1.3
   ATP + CoA + Hexadecanoate (n-C16:0) <-> AMP + Palmitoyl-CoA (n-C16:0CoA) + Diphosphate  (cytosol)
   Genes: g.31355.CDS.4234 or g.31355.CDS.1027

103. Fatty-Acid- Coenzyme A Ligase (Hexadecenoate)
   ATP + CoA + Hexadecenoate (n-C16:1) <-> AMP + Hexadecenoyl-CoA (n-C16:1CoA) + Diphosphate  (cytosol)
   Genes: g.31355.CDS.1027 or g.31355.CDS.4234

104. fatty-acid--CoA ligase (octadecanoate), EC 6.2.1.3
   ATP + CoA + octadecanoate (n-C18:0) <-> AMP + Diphosphate + Stearoyl-CoA (n-C18:0CoA)  (cytosol)
   Genes: g.31355.CDS.1027 or g.31355.CDS.4234

105. fatty-acid--CoA ligase (octadecenoate)
   ATP + CoA + octadecenoate (n-C18:1) <-> AMP + Octadecenoyl-CoA (n-C18:1CoA) + Diphosphate  (cytosol)
   Genes: g.31355.CDS.1027 or g.31355.CDS.4234

106. fatty-acid--CoA ligase (ANTEISO15)
   ATP + CoA + Fatty acid (Anteiso-C15:0) <-> fa4coa,Anteiso-C15:0 CoA Anteisopentadecanoyl-CoA + AMP + Diphosphate  (cytosol)
   Genes: g.31355.CDS.4234 or g.31355.CDS.1027

107. fatty-acid--CoA ligase (ANTEISO17)
   ATP + CoA + Fatty acid (Anteiso-C17:0) <-> fa12coa,Anteiso-C17:0 CoA Anteisoheptadecanoyl-CoA + AMP + Diphosphate  (cytosol)
   Genes: g.31355.CDS.4234 or g.31355.CDS.1027

108. fatty-acid--CoA ligase (ISO14)
   ATP + CoA + Fatty acid (Iso-C14:0) <-> AMP + fa1coa,Iso-C14:0 CoA Isotetradecanoyl-CoA + Diphosphate  (cytosol)
   Genes: g.31355.CDS.1027 or g.31355.CDS.4234

109. fatty-acid--CoA ligase (ISO15)
   ATP + CoA + Fatty acid (Iso-C15:0) <-> AMP + fa3coa,Iso-C15:0 CoA Isopentadecanoyl-CoA + Diphosphate  (cytosol)
   Genes: g.31355.CDS.4234 or g.31355.CDS.1027

110. fatty-acid--CoA ligase (ISO16)
   ATP + CoA + Fatty acid (iso-C16:0) <-> AMP + fa6coa,Iso-C16:0 CoA Isohexadecanoyl-CoA + Diphosphate  (cytosol)
   Genes: g.31355.CDS.1027 or g.31355.CDS.4234

111. fatty-acid--CoA ligase (ISO17)
   ATP + CoA + Fatty acid (Iso-C17:0) <-> AMP + fa11coa, Iso-C17:0 CoA Isoheptadecanoyl-CoA + Diphosphate  (cytosol)
   Genes: g.31355.CDS.4234 or g.31355.CDS.1027

112. 3-hydroxyacyl-CoA dehydrogenase (acetoacetyl-CoA), EC 1.1.1.35
   Acetoacetyl-CoA + H+ + NADH <-> (S)-3-hydroxybutanoyl-CoA(4-) + NAD+  (cytosol)
   Genes: ((g.31355.CDS.1658 or g.31355.CDS.1127) and g.31355.CDS.1658) or (g.31355.CDS.1127 or g.31355.CDS.1658)

113. 3-hydroxyacyl-CoA dehydrogenase (3-oxohexanoyl-CoA), EC 1.1.1.211, 1.1.1.35
   3-Oxohexanoyl-CoA + H+ + NADH <-> (S)-3-Hydroxyhexanoyl-CoA + NAD+  (cytosol)
   Genes: ((g.31355.CDS.1127 or g.31355.CDS.1658) and g.31355.CDS.1658) or (g.31355.CDS.1658 or g.31355.CDS.1127)

114. 3-hydroxyacyl-CoA dehydrogenase (3-oxooctanoyl-CoA), EC 1.1.1.211, 1.1.1.35
   3-Oxooctanoyl-CoA + H+ + NADH <-> (S)-3-Hydroxyoctanoyl-CoA + NAD+  (cytosol)
   Genes: (g.31355.CDS.1658 and (g.31355.CDS.1658 or g.31355.CDS.1127)) or (g.31355.CDS.1127 or g.31355.CDS.1658)

115. 3-hydroxyacyl-CoA dehydrogenase (3-oxodecanoyl-CoA), EC 1.1.1.211, 1.1.1.35
   3-Oxodecanoyl-CoA + H+ + NADH <-> (S)-3-Hydroxydecanoyl-CoA + NAD+  (cytosol)
   Genes: (g.31355.CDS.1658 and (g.31355.CDS.1658 or g.31355.CDS.1127)) or (g.31355.CDS.1658 or g.31355.CDS.1127)

116. 3-hydroxyacyl-CoA dehydrogenase (3-oxododecanoyl-CoA), EC 1.1.1.211, 1.1.1.35
   3-Oxododecanoyl-CoA + H+ + NADH <-> (S)-3-Hydroxydodecanoyl-CoA + NAD+  (cytosol)
   Genes: (g.31355.CDS.1658 and (g.31355.CDS.1127 or g.31355.CDS.1658)) or (g.31355.CDS.1658 or g.31355.CDS.1127)

117. 3-hydroxyacyl-CoA dehydrogenase (3-oxotetradecanoyl-CoA), EC 1.1.1.211, 1.1.1.35
   3-Oxotetradecanoyl-CoA + H+ + NADH <-> (S)-3-Hydroxytetradecanoyl-CoA + NAD+  (cytosol)
   Genes: ((g.31355.CDS.1658 or g.31355.CDS.1127) and g.31355.CDS.1658) or (g.31355.CDS.1658 or g.31355.CDS.1127)

118. 3-hydroxyacyl-CoA dehydrogenase (3-oxohexadecanoyl-CoA), EC 1.1.1.211, 1.1.1.35
   3-oxopalmitoyl-CoA(4-) + H+ + NADH <-> (S)-3-Hydroxyhexadecanoyl-CoA + NAD+  (cytosol)
   Genes: (g.31355.CDS.1658 and (g.31355.CDS.1658 or g.31355.CDS.1127)) or (g.31355.CDS.1127 or g.31355.CDS.1658)

119. 3-hydroxyadipyl-CoA dehydrogenase (NADH), EC 1.1.1.157, 1.1.1.35
   (3S)-3-Hydroxyadipyl-CoA + NAD+ -> H+ + NADH + 3-Oxoadipyl-CoA  (cytosol)
   Genes: ((g.31355.CDS.1658 or g.31355.CDS.1127) and g.31355.CDS.1658) or (g.31355.CDS.1658 or g.31355.CDS.1127)

120. beta-ketoacyl-ACP synthase, EC 2.3.1.-, 2.3.1.179, 2.3.1.180
   Acetyl-ACP + H+ + Malonyl-[acyl-carrier protein] -> acyl carrier protein + Acetoacetyl-ACP + CO2  (cytosol)
   Genes: ((g.31355.CDS.3982 or g.31355.CDS.1422) and (g.31355.CDS.1808 or g.31355.CDS.4003 or g.31355.CDS.1762)) or g.31355.CDS.2906

121. 3-oxoacyl-[acyl-carrier-protein] reductase (n-C4:0), EC 1.1.1.100
   Acetoacetyl-ACP + H+ + NADPH <-> (3R)-3-Hydroxyacyl-[acyl-carrier protein] + NADP+  (cytosol)
   Genes: g.31355.CDS.897 or g.31355.CDS.216 or g.31355.CDS.1888 or g.31355.CDS.3922 or g.31355.CDS.2183 or g.31355.CDS.4240 or g.31355.CDS.2400 or g.31355.CDS.4027 or g.31355.CDS.1343 or g.31355.CDS.1446 or g.31355.CDS.1574 or g.31355.CDS.111 or g.31355.CDS.604 or g.31355.CDS.4000 or g.31355.CDS.4174 or g.31355.CDS.3412 or g.31355.CDS.2728 or g.31355.CDS.1555

Subsystem: Fatty acid synthesis